Ubiquinone and other terpenoid-quinone biosynthesis in Bacteroides fragilis YCH46
Subsystem of 295405.11 (emmamglass/PATHGENN), a genome-scale metabolic model of Bacteroides fragilis YCH46. It holds 20 reactions and 20 genes.
The model file names no subsystems; reactions are grouped by the subsystem or pathway that their identifiers have in BiGG, VMH, KEGG or MetaCyc, so a group may be only a fragment of its pathway.
The model names genes by KEGG entries, such as samy:DB32_003931. These are probably homologs, not this organism's own genes.

1. R05614 (rxn32357_c), EC 2.1.1.64
   2-Octaprenyl-3-methyl-5-hydroxy-6-methoxy-1,4-benzoquinone + S-Adenosyl-L-methionine <=> Ubiquinone-8 + S-Adenosyl-homocysteine + 3 H+  (cytosol)
   Genes: samy:DB32_003931

2. S-Adenosyl-L-Methionine:3-(All-Trans-Octaprenyl)Benzene-1,2-Diol 2-O-Methyltransferase (rxn03395_c), EC 2.1.1.222
   2-Octaprenyl-6-hydroxyphenol + S-Adenosyl-L-methionine <=> 2-Octaprenyl-6-methoxyphenol + S-Adenosyl-homocysteine + H+  (cytosol)
   Genes: samy:DB32_003931

3. S-Adenosyl-L-Methionine:3-Polyprenylcatechol 1-O-Methyltransferase; (rxn33220_c), EC 2.1.1.-, 2.1.1.222
   3-Polyprenylcatechol + S-Adenosyl-L-methionine <=> 2-Polyprenyl-6-methoxyphenol + S-Adenosyl-homocysteine + H+  (cytosol)
   Genes: samy:DB32_003931

4. R08781 (rxn15785_c), EC 2.1.1.114, 2.1.1.64
   2-Polyprenyl-3-methyl-5-hydroxy-6-methoxy-1,4-benzoquinone + S-Adenosyl-L-methionine <=> S-Adenosyl-homocysteine + Q  (cytosol)
   Genes: samy:DB32_003931

5. R08774 (rxn15783_c), EC 2.1.1.201
   2-Polyprenyl-6-methoxy-1,4-benzoquinone + S-Adenosyl-L-methionine <=> 2-Polyprenyl-3-methyl-6-methoxy-1,4-benzoquinone + S-Adenosyl-homocysteine + H+  (cytosol)
   Genes: tmm:Tmari_1396 or nii:Nit79A3_2688 or bfr:BF0917 or wvi:Weevi_1788

6. S-Adenosyl-L-Methione:Demethylmenaquinone Methyltransferase (rxn06831_c), EC 2.1.1.163
   2dmmq7 + S-Adenosyl-L-methionine <=> mql7 + S-Adenosyl-homocysteine + H+  (cytosol)
   Genes: tmm:Tmari_1396 or nii:Nit79A3_2688 or bfr:BF0917 or wvi:Weevi_1788

7. S-adenosyl-L-methione:demethylmenaquinol methyltransferase (rxn16584_c), EC 2.1.1.163
   Demethylmenaquinol + S-Adenosyl-L-methionine <=> Menaquinol + S-Adenosyl-homocysteine + H+  (cytosol)
   Genes: tmm:Tmari_1396 or nii:Nit79A3_2688 or bfr:BF0917 or wvi:Weevi_1788

8. Nadh:Menaquinone Oxidoreductase (rxn11156_c), EC 1.6.5.2
   NADH + H+ + mql7 <=> NAD + Menaquinol  (cytosol)
   Genes: saci:Sinac_3880

9. Tyrosine Transaminase (rxn37937_c), EC 2.6.1.1, 2.6.1.5, 2.6.1.57
   L-Tyrosine + 2-Oxoglutarate <=> p-hydroxyphenylpyruvate + L-Glutamate  (cytosol)
   Genes: bfr:BF1588 or bfr:BF3188 or pfm:Pyrfu_0606 or bfr:BF0595

10. 4-Hydroxybenzoyl-CoA hydrolase (rxn00965_c), EC 3.1.2.23
   4-Hydroxybenzoyl-CoA + H2O => 4-Hydroxybenzoate + CoA + H+  (cytosol)
   Genes: vap:Vapar_1512

11. rxn03397_c, EC 2.1.1.201
   2-Octaprenyl-6-methoxy-1,4-benzoquinone + S-Adenosyl-L-methionine => 2-Octaprenyl-3-methyl-6-methoxy-1,4-benzoquinone + S-Adenosyl-homocysteine + H+  (cytosol)
   Genes: tmm:Tmari_1396 or nii:Nit79A3_2688 or bfr:BF0917 or wvi:Weevi_1788

12. (1R,6R)-6-hydroxy-2-succinylcyclohexa-2,4-diene-1-carboxylate hydrolyase (2-succinylbenzoate-forming) (rxn20471_c), EC 4.2.1.113
   SHCHC => Succinylbenzoate + H2O  (cytosol)
   Genes: pmz:HMPREF0659_A6052

13. O-Succinylbenzoate:CoA ligase (AMP-forming) (rxn02831_c), EC 6.2.1.26
   Succinylbenzoate + ATP + CoA => Succinylbenzoyl-CoA + PPi + AMP + H+  (cytosol)
   Genes: bfr:BF1321

14. Naphthoate Synthase (rxn32673_c), EC 4.1.3.36
   Succinylbenzoyl-CoA + H+ <=> H2O + 1,4-Dihydroxy-2-naphthoyl-CoA  (cytosol)
   Genes: bfr:BF1318

15. 1,4-dihydroxy-2-naphthoyl-CoA hydrolase (rxn25494_c), EC 3.1.2.28
   1,4-Dihydroxy-2-naphthoyl-CoA + H2O => CoA + H+ + 1-4-Dihydroxy-2-naphthoate  (cytosol)
   Genes: pet:PEIBARAKI_6760

16. rxn04673 (rxn04673_c), EC 2.5.1.-
   1-4-Dihydroxy-2-naphthoate + Phytyl diphosphate => Demethylphylloquinone + CO2 + PPi + 2 H+  (cytosol)
   Genes: bfr:BF3710

17. rxn04674 (rxn04674_c), EC 2.1.1.163
   Demethylphylloquinone + S-Adenosyl-L-methionine => Vitamin K1 + S-Adenosyl-homocysteine + H+  (cytosol)
   Genes: tmm:Tmari_1396 or nii:Nit79A3_2688 or bfr:BF0917 or wvi:Weevi_1788

18. Menf (rxn19940_c), EC 5.4.4.2, 5.4.99.6
   Chorismate <=> Isochorismate  (cytosol)
   Genes: bfr:BF1315

19. Sephchc Synthase (rxn17648_c), EC 2.2.1.9
   Isochorismate + 2-Oxoglutarate + H+ => 2-Succinyl-5-enolpyruvyl-6-hydroxy-3-cyclohexene-1-carboxylate + CO2  (cytosol)
   Genes: tpi:TREPR_2540 or bfr:BF1316

20. chorismate pyruvate-lyase (4-hydroxybenzoate-forming) (rxn00966_c), EC 4.1.3.40
   Chorismate => Pyruvate + 4-Hydroxybenzoate  (cytosol)
   Genes: tmb:Thimo_0664